Porphyrin and chlorophyll metabolism in Gardnerella vaginalis JCP8066
Subsystem of 1261064.4 (emmamglass/bacterialvaginosis_interactions), a genome-scale metabolic model of Gardnerella vaginalis JCP8066. It holds 7 reactions and 11 genes.
The model file names no subsystems; reactions are grouped by the subsystem or pathway that their identifiers have in BiGG, VMH, KEGG or MetaCyc, so a group may be only a fragment of its pathway.
Gene identifiers with a prefix, such as cjk:jk0669, appear to be sequence matches in KEGG and can belong to other species.

reaction | equation | compartment | EC | gene rule | PMID
alpha-ribazole 5-phosphate phosphatase | alpha-Ribazole 5'-phosphate + H2O => alpha-Ribazole + Phosphate | cytosol | 3.1.3.73 | cjk:jk0669 | -
Coproporphyrinogen-Iii:S-Adenosyl-L-Methionine Oxidoreductase(Decarboxylating) | 2 S-Adenosyl-L-methionine + CoproporphyrinogenIII <=> 2 L-Methionine + ProtoporphyrinogenIX + 2 5'-Deoxyadenosine + 2 CO2 | cytosol | 1.3.98.3, 1.3.99.22 | fpf:DCC35_02980 | -
S-Adenosyl-L-Methionine:Cobalt-Precorrin-5B (C1)-Methyltransferase | Cobalt-precorrin 5B + S-Adenosyl-L-methionine <=> Cobalt-precorrin 6 + S-Adenosyl-homocysteine + H+ | cytosol | 2.1.1.195 | fpa:FPR_29210 or fpr:FP2_02770 or pth:PTH_0951 or fpra:CG447_11805 | -
(S)-4-Amino-5-oxopentanoate 4,5-aminomutase | L-Glutamate1-semialdehyde <=> 5-Aminolevulinate | cytosol | 5.4.3.8 | ckp:ckrop_1905 | -
Anaerobic Cobalt Chelatase | Co2+ + Sirohydrochlorin <=> Cobalt-precorrin 2 + 2 H+ | cytosol | 4.99.1.3 | kal:KALB_1452 | -
adenosylcobyric acid synthase (glutamine-hydrolysing) | Adenosyl cobyrinate diamide + 4 H2O + 4 ATP + 4 L-Glutamine <=> Adenosylcobyric acid + 4 ADP + 4 Phosphate + 4 L-Glutamate + 4 H+ | cytosol | 6.3.5.10 | fpra:CG447_11875 | -
Magnesium-protoporphyrin IX chelatase | Mg + Protoporphyrin + H2O + ATP <=> Mg-protoporphyrin IX + ADP + Phosphate + 3 H+ | cytosol | 6.6.1.1 | mka:MK0192 or pns:A9D12_01245 | -